One subsystem of Path2Models BMID000000141592, a genome-scale metabolic model of Ramlibacter tataouinensis (strain ATCC BAA-407 / DSM 14655 / LMG 21543 / TTB310): 24 reactions and 20 genes.
The model assigns no subsystems; reactions are grouped by the KEGG pathway of their KEGG reaction, so a group may be only a fragment of its pathway. Arrows are two-way because the pipeline did not curate directions.

reaction | equation | compartment | EC | gene rule | PMID
dihydrofolate:NAD+ oxidoreductase | H(+) + NADH(2-) + folate <=> dihydrofolate(2-) + NAD(+) | intracellular | 1.5.1.3 | Rta_14480 | -
5,6,7,8-tetrahydrofolate:NAD+ oxidoreductase | H(+) + NADH(2-) + dihydrofolate(2-) <=> (6S)-5,6,7,8-tetrahydrofolate + NAD(+) | intracellular | 1.5.1.3 | Rta_14480 | -
5,6,7,8-tetrahydrofolate:NAD+ oxidoreductase | 2 H(+) + 2 NADH(2-) + folate <=> (6S)-5,6,7,8-tetrahydrofolate + 2 NAD(+) | intracellular | 1.5.1.3 | Rta_14480 | -
5,6,7,8-tetrahydrofolate:NADP+ oxidoreductase | H(+) + dihydrofolate(2-) + NADPH <=> NADP(+) + (6S)-5,6,7,8-tetrahydrofolate | intracellular | 1.5.1.3 | Rta_14480 or MetaCyc_GHCU_1493_MONOMER | -
dihydrofolate:NADP+ oxidoreductase | H(+) + NADPH + folate <=> dihydrofolate(2-) + NADP(+) | intracellular | 1.5.1.3 | Rta_14480 | -
7,8-dihydropteroate:L-glutamate ligase (ADP-forming) | H(+) + dihydrofolate(2-) + ADP + phosphate <=> ATP + L-glutamate + 7,8-dihydropteroate | intracellular | 6.3.2.12, 6.3.2.17 | Rta_10660 or MetaCyc_GHCU_1100_MONOMER | -
2-amino-4-hydroxy-6-hydroxymethyl-7,8-dihydropteridine-diphosphate:4-aminobenzoate 2-amino-4-hydroxydihydropteridine-6-methenyltransferase | 2-Amino-4-hydroxy-6-hydroxymethyl-7,8-dihydropteridine diphosphate + 4-aminobenzoate <=> diphosphate(3-) + 7,8-dihydropteroate | intracellular | 2.5.1.15 | Rta_17740 or MetaCyc_GHCU_1825_MONOMER | -
2-amino-4-hydroxy-6-hydroxymethyl-7,8-dihydropteridine:4-aminobenzoate 2-amino-4-hydroxydihydropteridine-6-methenyltransferase | H2O + 7,8-dihydropteroate <=> 4-aminobenzoate + 2-amino-6-(hydroxymethyl)-7,8-dihydropteridin-4-ol | intracellular | 2.5.1.15 | Rta_17740 | -
ATP:2-amino-4-hydroxy-6-hydroxymethyl-7,8-dihydropteridine 6'-pyrophosphotransferase | H(+) + 2-Amino-4-hydroxy-6-hydroxymethyl-7,8-dihydropteridine diphosphate + AMP <=> ATP + 2-amino-6-(hydroxymethyl)-7,8-dihydropteridin-4-ol | intracellular | 2.7.6.3 | Rta_27770 or MetaCyc_GHCU_2851_MONOMER | -
2-amino-4-hydroxy-6-(D-erythro-1,2,3-trihydroxypropyl)-7,8-dihydropteridine glycolaldehyde-lyase | 7,8-dihydroneopterin <=> glycolaldehyde + 2-amino-6-(hydroxymethyl)-7,8-dihydropteridin-4-ol | intracellular | 4.1.2.25 | Rta_07240 or MetaCyc_GHCU_752_MONOMER | -
GTP 8,9-lyase (cyclic pyranopterin monophosphate-forming) | H2O + GTP <=> diphosphate(3-) + cyclic pyranopterin monophosphate hydrate | intracellular | 4.1.99.18 | Rta_23120 or Rta_37320 | -
R09395 | cyclic pyranopterin monophosphate hydrate + 2 a sulfur acceptor <=> Molybdopterin | intracellular | - | Rta_23970 or Rta_23980 | -
R04638 | H2O + 7,8-dihydroneopterin 3'-triphosphate(4-) <=> H(+) + diphosphate(3-) + 7,8-dihydroneopterin 3'-phosphate(2-) | intracellular | 3.6.1.-, 3.6.1.n4 | MetaCyc_GHCU_3196_MONOMER | -
R04621 | phosphate + 7,8-dihydroneopterin <=> 7,8-dihydroneopterin 3'-phosphate(2-) + H2O | intracellular | 3.6.1.- | - | -
Tetrahydrofolyl-[Glu](n):L-glutamate gamma-ligase (ADP-forming) | Tetrahydrofolyl-[Glu](n) + ATP + L-glutamate <=> Tetrahydrofolyl-[Glu](n) + ADP + phosphate | intracellular | 6.3.2.17 | Rta_10660 | -
Tetrahydrofolate:L-glutamate gamma-ligase (ADP-forming) | ATP + (6S)-5,6,7,8-tetrahydrofolate + L-glutamate <=> a tetrahydrofolate-glutamate + ADP + phosphate | intracellular | 6.3.2.17 | Rta_10660 | -
5,6,7,8-tetrahydrofolate:NADP+ oxidoreductase | 2 H(+) + 2 NADPH + folate <=> 2 NADP(+) + (6S)-5,6,7,8-tetrahydrofolate | intracellular | 1.5.1.3 | Rta_14480 | -
7-aminomethyl-7-carbaguanine:NADP+ oxidoreductase | 3 H(+) + 7-cyano-7-deazaguanine + 2 NADPH <=> 7-ammoniomethyl-7-deazaguanine + 2 NADP(+) | intracellular | 1.7.1.13 | Rta_28960 or MetaCyc_GHCU_2970_MONOMER | -
2-Amino-4-hydroxy-6-(erythro-1,2,3-trihydroxypropyl) dihydropteridine triphosphate hydrolase | H(+) + H2O + 7,8-dihydroneopterin 3'-triphosphate(4-) <=> 2,5-Diamino-6-(5'-triphosphoryl-3',4'-trihydroxy-2'-oxopentyl)- amino-4-oxopyrimidine | intracellular | 3.5.4.16 | Rta_31070 | -
2,5-Diaminopyrimidine nucleoside triphosphate mutase | H(+) + triaminopyrimidine triphosphate <=> 2,5-Diamino-6-(5'-triphosphoryl-3',4'-trihydroxy-2'-oxopentyl)- amino-4-oxopyrimidine | intracellular | 3.5.4.16 | Rta_31070 | -
GTP 8,9-hydrolase | H(+) + H2O + GTP <=> Formamidopyrimidine nucleoside triphosphate | intracellular | 3.5.4.16 | Rta_31070 | -
formamidopyrimidine nucleoside triphosphate amidohydrolase | H2O + Formamidopyrimidine nucleoside triphosphate <=> 2 H(+) + formate + triaminopyrimidine triphosphate | intracellular | 3.5.4.16 | Rta_31070 | -
2-Amino-4-hydroxy-6-(erythro-1,2,3-trihydroxypropyl) dihydropteridine triphosphate phosphohydrolase (alkaline optimum) | 3 H2O + 7,8-dihydroneopterin 3'-triphosphate(4-) <=> 2 H(+) + 3 phosphate + 7,8-dihydroneopterin | intracellular | 3.1.3.1 | Rta_17200 | -
7-carboxy-7-carbaguanine:ammonia ligase (ADP-forming) | H(+) + H2O + 7-cyano-7-deazaguanine + ADP + phosphate <=> NH4(+) + ATP + 7-carboxy-7-deazaguanine | intracellular | 6.3.4.20 | Rta_00120 | -

Subsystem: Folate biosynthesis